One subsystem of Path2Models BMID000000141609, a genome-scale metabolic model of Rhizobium loti (strain MAFF303099): 2 reactions and 1 gene.
The model assigns no subsystems; reactions are grouped by the KEGG pathway of their KEGG reaction, so a group may be only a fragment of its pathway. Arrows are two-way because the pipeline did not curate directions.

1. Glycocholate amidohydrolase, EC 3.5.1.24
   glycocholate + H2O <-> glycine + cholate  (intracellular)
   Genes: mlr8141

2. Taurocholate amidohydrolase, EC 3.5.1.24
   H2O + Taurocholate <-> taurine + cholate  (intracellular)
   Genes: mlr8141

Subsystem: Primary bile acid biosynthesis